One subsystem of Path2Models BMID000000140781, a genome-scale metabolic model of Desulfobacterium autotrophicum (strain ATCC 43914 / DSM 3382 / HRM2): 3 reactions and 2 genes.
The model assigns no subsystems; reactions are grouped by the KEGG pathway of their KEGG reaction, so a group may be only a fragment of its pathway. Arrows are two-way because the pipeline did not curate directions.

reaction | equation | compartment | EC | gene rule | PMID
acetaldehyde:NAD+ oxidoreductase (CoA-acetylating) | H(+) + NADH(2-) + acetyl-CoA(4-) ⇌ CoA + acetaldehyde + NAD(+) | intracellular | 1.2.1.10 | MetaCyc_GHLR_1542_MONOMER | -
R03966 | (3E)-2-oxohex-3-enedioate ⇌ (3E)-2-oxohex-3-enedioate | intracellular | 5.3.2.-, 5.3.2.6 | HRM2_18510 | -
4-Oxalocrotonate carboxy-lyase | H(+) + (3E)-2-oxohex-3-enedioate ⇌ CO(2) + 2-Hydroxy-2,4-pentadienoate | intracellular | 4.1.1.77 | - | -

Genes: HRM2_18510, MetaCyc_GHLR_1542_MONOMER

Subsystem: Dioxin degradation